AGORA 1.03 Corynebacterium ureicelerivorans: Fatty acid synthesis
Organism: Corynebacterium ureicelerivorans
86 reactions and 5 genes.

reaction | equation | compartment | EC | gene rule | PMID
3-hydroxyacyl-[acyl-carrier-protein] dehydratase (n-C10:0) | (R)-3-Hydroxydecanoyl-[acyl-carrier protein] -> H2O + trans-Dec-2-enoyl-[acyl-carrier protein] | cytosol | 2.3.1.-, 2.3.1.85, 2.3.1.86 | - | -
3-hydroxyacyl-[acyl-carrier-protein] dehydratase (n-C12:0) | (R)-3-Hydroxydodecanoyl-[acyl-carrier protein] -> H2O + trans-Dodec-2-enoyl-[acyl-carrier protein] | cytosol | 2.3.1.-, 2.3.1.85, 2.3.1.86 | - | -
3-hydroxyacyl-[acyl-carrier-protein] dehydratase (n-C12:1) | (R)-3-hydroxy-cis-dodec-5-enoyl-[acyl-carrier protein] -> H2O + trans-3-cis-5-dodecenoyl-[acyl-carrier protein] | cytosol | 4.2.1.61 | - | -
3-hydroxyacyl-[acyl-carrier-protein] dehydratase (n-C14:1) | (R)-3-hydroxy-cis-myristol-7-eoyl-[acyl-carrier protein] -> H2O + trans-3-cis-7-myristoleoyl-[acyl-carrier protein] | cytosol | 4.2.1.61 | - | -
3-hydroxyacyl-[acyl-carrier-protein] dehydratase (n-C16:0) | R-3-hydroxypalmitoyl-[acyl-carrier protein] -> H2O + trans-Hexadec-2-enoyl-[acyl-carrier protein] | cytosol | 2.3.1.-, 2.3.1.85, 2.3.1.86 | - | -
3-hydroxyacyl-[acyl-carrier-protein] dehydratase (n-C16:1) | (R)-3-hydroxy-cis-palm-9-eoyl-[acyl-carrier protein] -> H2O + trans-3-cis-9-palmitoleoyl-[acyl-carrier protein] | cytosol | 4.2.1.61 | - | -
3-hydroxyacyl-[acyl-carrier-protein] dehydratase (n-C18:0) | (R)-3-Hydroxyoctadecanoyl-[acyl-carrier protein] -> H2O + trans-octadec-2-enoyl-[acyl-carrier protein] | cytosol | 2.3.1.-, 4.2.1.-, 4.2.1.61 | - | -
3-hydroxyacyl-[acyl-carrier-protein] dehydratase (n-C18:1) | (R)-3-hydroxy-cis-vacc-11-enoyl-[acyl-carrier protein] -> H2O + trans-3-cis-11-vacceoyl-[acyl-carrier protein] | cytosol | 4.2.1.61 | - | -
3-hydroxyacyl-[acyl-carrier-protein] dehydratase (n-C4:0) | (3R)-3-Hydroxyacyl-[acyl-carrier protein] -> But-2-enoyl-[acyl-carrier protein] + H2O | cytosol | 4.2.1.58 | - | -
3-hydroxyacyl-[acyl-carrier-protein] dehydratase (n-C6:0) | (R)-3-Hydroxyhexanoyl-[acyl-carrier protein] -> H2O + trans-Hex-2-enoyl-[acyl-carrier protein] | cytosol | 2.3.1.-, 2.3.1.85, 2.3.1.86 | - | -
3-hydroxyacyl-[acyl-carrier-protein] dehydratase (n-C8:0) | (R)-3-Hydroxyoctanoyl-[acyl-carrier protein] -> H2O + trans-Oct-2-enoyl-[acyl-carrier protein] | cytosol | 2.3.1.-, 2.3.1.85, 2.3.1.86 | - | -
fatty-acid--CoA ligase (tetradecanoate) | ATP + CoA + tetradecanoate (n-C14:0) <-> AMP + Diphosphate + Tetradecanoyl-CoA (n-C14:0CoA) | cytosol | - | g.244935.CDS.516 or g.244935.CDS.330 or g.244935.CDS.1248 or g.244935.CDS.1639 or g.244935.CDS.647 | -
fatty-acid--CoA ligase (hexadecanoate) | ATP + CoA + Hexadecanoate (n-C16:0) <-> AMP + Palmitoyl-CoA (n-C16:0CoA) + Diphosphate | cytosol | 6.2.1.3 | g.244935.CDS.330 or g.244935.CDS.516 or g.244935.CDS.647 or g.244935.CDS.1639 or g.244935.CDS.1248 | -
Fatty-Acid- Coenzyme A Ligase (Hexadecenoate) | ATP + CoA + Hexadecenoate (n-C16:1) <-> AMP + Hexadecenoyl-CoA (n-C16:1CoA) + Diphosphate | cytosol | - | g.244935.CDS.330 or g.244935.CDS.516 or g.244935.CDS.647 or g.244935.CDS.1639 or g.244935.CDS.1248 | -
fatty-acid--CoA ligase (octadecanoate) | ATP + CoA + octadecanoate (n-C18:0) <-> AMP + Diphosphate + Stearoyl-CoA (n-C18:0CoA) | cytosol | 6.2.1.3 | g.244935.CDS.647 or g.244935.CDS.1639 or g.244935.CDS.1248 or g.244935.CDS.330 or g.244935.CDS.516 | -
fatty-acid--CoA ligase (octadecenoate) | ATP + CoA + octadecenoate (n-C18:1) <-> AMP + Octadecenoyl-CoA (n-C18:1CoA) + Diphosphate | cytosol | - | g.244935.CDS.330 or g.244935.CDS.516 or g.244935.CDS.647 or g.244935.CDS.1639 or g.244935.CDS.1248 | -
fatty-acid--CoA ligase (ANTEISO15) | ATP + CoA + Fatty acid (Anteiso-C15:0) <-> fa4coa,Anteiso-C15:0 CoA Anteisopentadecanoyl-CoA + AMP + Diphosphate | cytosol | - | g.244935.CDS.516 or g.244935.CDS.330 or g.244935.CDS.1639 or g.244935.CDS.1248 or g.244935.CDS.647 | -
fatty-acid--CoA ligase (ANTEISO17) | ATP + CoA + Fatty acid (Anteiso-C17:0) <-> fa12coa,Anteiso-C17:0 CoA Anteisoheptadecanoyl-CoA + AMP + Diphosphate | cytosol | - | g.244935.CDS.1639 or g.244935.CDS.1248 or g.244935.CDS.647 or g.244935.CDS.516 or g.244935.CDS.330 | -
fatty-acid--CoA ligase (ISO14) | ATP + CoA + Fatty acid (Iso-C14:0) <-> AMP + fa1coa,Iso-C14:0 CoA Isotetradecanoyl-CoA + Diphosphate | cytosol | - | g.244935.CDS.516 or g.244935.CDS.330 or g.244935.CDS.1248 or g.244935.CDS.1639 or g.244935.CDS.647 | -
fatty-acid--CoA ligase (ISO15) | ATP + CoA + Fatty acid (Iso-C15:0) <-> AMP + fa3coa,Iso-C15:0 CoA Isopentadecanoyl-CoA + Diphosphate | cytosol | - | g.244935.CDS.647 or g.244935.CDS.1639 or g.244935.CDS.1248 or g.244935.CDS.330 or g.244935.CDS.516 | -
fatty-acid--CoA ligase (ISO16) | ATP + CoA + Fatty acid (iso-C16:0) <-> AMP + fa6coa,Iso-C16:0 CoA Isohexadecanoyl-CoA + Diphosphate | cytosol | - | g.244935.CDS.330 or g.244935.CDS.516 or g.244935.CDS.647 or g.244935.CDS.1248 or g.244935.CDS.1639 | -
fatty-acid--CoA ligase (ISO17) | ATP + CoA + Fatty acid (Iso-C17:0) <-> AMP + fa11coa, Iso-C17:0 CoA Isoheptadecanoyl-CoA + Diphosphate | cytosol | - | g.244935.CDS.516 or g.244935.CDS.330 or g.244935.CDS.1639 or g.244935.CDS.1248 or g.244935.CDS.647 | -
10-methyl-3-hydroxy-dodecanoyl-ACP hydro-lyase | 10-methyl-3-hydroxy-dodecanoyl-ACP -> 10-methyl-trans-dodec-2-enoyl-ACP + H2O | cytosol | - | unknown gene | -
10-methyl-trans-dodec-2-enoyl-ACPNAD+ oxidoreductase (A-specific) | 10-methyl-trans-dodec-2-enoyl-ACP + H+ + NADH -> 10-methyl-dodecanoyl-ACP + NAD+ | cytosol | - | unknown gene | -
10-methyl-dodecanoyl-ACPmalonyl-[acyl-carrier-protein] C-acyltransferase (decarboxylating) | 10-methyl-dodecanoyl-ACP + H+ + Malonyl-[acyl-carrier protein] -> 12-methyl-3-oxo-tetra-decanoyl-ACP + acyl carrier protein + CO2 | cytosol | - | unknown gene | -
12-methyl-3-oxo-tetra-decanoyl-ACPNADP+ oxidoreductase | 12-methyl-3-oxo-tetra-decanoyl-ACP + H+ + NADPH <-> 12-methyl-3-hydroxy-tetra-decanoyl-ACP + NADP+ | cytosol | - | unknown gene | -
12-methyl-3-hydroxy-tetra-decanoyl-ACP hydro-lyase | 12-methyl-3-hydroxy-tetra-decanoyl-ACP -> 12-methyl-trans-tetra-dec-2-enoyl-ACP + H2O | cytosol | - | unknown gene | -
12-methyl-trans-tetra-dec-2-enoyl-ACPNAD+ oxidoreductase (A-specific) | 12-methyl-trans-tetra-dec-2-enoyl-ACP + H+ + NADH -> 12-methyl-tetra-decanoyl-ACP + NAD+ | cytosol | - | unknown gene | -
12-methyl-tetra-decanoyl-ACPmalonyl-[acyl-carrier-protein] C-acyltransferase (decarboxylating) | 12-methyl-tetra-decanoyl-ACP + H+ + Malonyl-[acyl-carrier protein] -> 14-methyl-3-oxo-hexa-decanoyl-ACP + acyl carrier protein + CO2 | cytosol | - | unknown gene | -
14-methyl-3-oxo-hexa-decanoyl-ACPNADP+ oxidoreductase | 14-methyl-3-oxo-hexa-decanoyl-ACP + H+ + NADPH <-> 14-methyl-3-hydroxy-hexa-decanoyl-ACP + NADP+ | cytosol | - | unknown gene | -
14-methyl-3-hydroxy-hexa-decanoyl-ACP hydro-lyase | 14-methyl-3-hydroxy-hexa-decanoyl-ACP -> 14-methyl-trans-hexa-dec-2-enoyl-ACP + H2O | cytosol | - | unknown gene | -
14-methyl-trans-hexa-dec-2-enoyl-ACPNAD+ oxidoreductase (A-specific) | 14-methyl-trans-hexa-dec-2-enoyl-ACP + H+ + NADH -> 14-methyl-hexa-decanoyl-ACP + NAD+ | cytosol | - | unknown gene | -
acyl-[acyl-carrier-protein] synthetase  (n-C18:0) | acyl carrier protein + ATP + octadecanoate (n-C18:0) -> AMP + Octadecanoyl-ACP (n-C18:0ACP) + Diphosphate | cytosol | 6.2.1.20 | - | -
acyl-[acyl-carrier-protein] synthetase  (n-C12:0) | acyl carrier protein + ATP + laurate -> AMP + Dodecanoyl-ACP (n-C12:0ACP) + Diphosphate | cytosol | 6.2.1. | - | -
3-oxoacyl-[acyl-carrier-protein] synthase (n-C14:0) | Dodecanoyl-ACP (n-C12:0ACP) + H+ + Malonyl-[acyl-carrier protein] -> 3-Oxotetradecanoyl-[acyl-carrier protein] + acyl carrier protein + CO2 | cytosol | 2.3.1.86 | - | -
Fatty-acyl-ACP synthase (n-C14:0ACP), reversed | acyl carrier protein + CO2 + H2O + Myristoyl-ACP (n-C14:0ACP) + 2 NADP+ -> Dodecanoyl-ACP (n-C12:0ACP) + 3 H+ + Malonyl-[acyl-carrier protein] + 2 NADPH | cytosol | - | unknown gene | -
3-hydroxy-myristoyl-ACP synthesis | Dodecanoyl-ACP (n-C12:0ACP) + 2 H+ + Malonyl-[acyl-carrier protein] + NADPH -> (R)-3-Hydroxytetradecanoyl-[acyl-carrier protein] + acyl carrier protein + CO2 + NADP+ | cytosol | - | unknown gene | -
3-hydroxyacyl-[acyl-carrier-protein] dehydratase (n-C14:0) | (R)-3-Hydroxytetradecanoyl-[acyl-carrier protein] -> H2O + trans-Tetradec-2-enoyl-[acyl-carrier protein] | cytosol | 2.3.1.-, 2.3.1.85, 2.3.1.86 | - | -
3-oxoacyl-[acyl-carrier-protein] synthase (n-C10:0) | H+ + Malonyl-[acyl-carrier protein] + Octanoyl-ACP (n-C8:0ACP) -> 3-Oxodecanoyl-[acyl-carrier protein] + acyl carrier protein + CO2 | cytosol | 2.3.1.86 | - | -
11-methyl-dodecanoyl-ACPmalonyl-[acyl-carrier-protein] C-acyltransferase (decarboxylating) | 11-methyl-dodecanoyl-ACP + H+ + Malonyl-[acyl-carrier protein] -> 13-methyl-3-oxo-tetra-decanoyl-ACP + acyl carrier protein + CO2 | cytosol | - | unknown gene | -
13-methyl-3-oxo-tetra-decanoyl-ACPNADP+ oxidoreductase | 13-methyl-3-oxo-tetra-decanoyl-ACP + H+ + NADPH <-> 13-methyl-3-hydroxy-tetra-decanoyl-ACP + NADP+ | cytosol | - | unknown gene | -
13-methyl-3-hydroxy-tetra-decanoyl-ACP hydro-lyase | 13-methyl-3-hydroxy-tetra-decanoyl-ACP -> 13-methyl-trans-tetra-dec-2-enoyl-ACP + H2O | cytosol | - | unknown gene | -
13mtmrs2eACP[c][e]:nad[c]P+ oxidoreductase (A-specific) | 13-methyl-trans-tetra-dec-2-enoyl-ACP + H+ + NADPH -> 13-methyl-tetra-decanoyl-ACP + NADP+ | cytosol | - | unknown gene | -
13-methyl-tetra-decanoyl-ACPmalonyl-[acyl-carrier-protein] C-acyltransferase (decarboxylating) | 13-methyl-tetra-decanoyl-ACP + H+ + Malonyl-[acyl-carrier protein] -> 15-methyl-3-oxo-hexa-decanoyl-ACP + acyl carrier protein + CO2 | cytosol | - | unknown gene | -
15-methyl-3-oxo-hexa-decanoyl-ACPNADP+ oxidoreductase | 15-methyl-3-oxo-hexa-decanoyl-ACP + H+ + NADPH <-> 15-methyl-3-hydroxy-hexa-decanoyl-ACP + NADP+ | cytosol | - | unknown gene | -
15-methyl-3-hydroxy-hexa-decanoyl-ACP hydro-lyase | 15-methyl-3-hydroxy-hexa-decanoyl-ACP -> 15-methyl-trans-hexa-dec-2-enoyl-ACP + H2O | cytosol | - | unknown gene | -
15-methyl-trans-hexa-dec-2-enoyl-ACPNAD+ oxidoreductase (A-specific) | 15-methyl-trans-hexa-dec-2-enoyl-ACP + H+ + NADH -> 15-methyl-hexa-decanoyl-ACP + NAD+ | cytosol | - | unknown gene | -
3-oxoacyl-[acyl-carrier-protein] synthase (n-C12:0) | Decanoyl-ACP (n-C10:0ACP) + H+ + Malonyl-[acyl-carrier protein] -> 3-Oxododecanoyl-[acyl-carrier protein] + acyl carrier protein + CO2 | cytosol | 2.3.1.86 | - | -
3-oxoacyl-[acyl-carrier-protein] synthase (n-C12:1) | cis-dec-3-enoyl-[acyl-carrier protein] (n-C10:1) + H+ + Malonyl-[acyl-carrier protein] -> 3-oxo-cis-dodec-5-enoyl-[acyl-carrier protein] + acyl carrier protein + CO2 | cytosol | 2.3.1.41 | - | -
3-oxoacyl-[acyl-carrier-protein] synthase (n-C14:1) | cis-dodec-5-enoyl-[acyl-carrier protein] (n-C12:1) + H+ + Malonyl-[acyl-carrier protein] -> 3-oxo-cis-myristol-7-eoyl-[acyl-carrier protein] + acyl carrier protein + CO2 | cytosol | 2.3.1.41 | - | -
3-oxoacyl-[acyl-carrier-protein] synthase (n-C16:0) | H+ + Malonyl-[acyl-carrier protein] + Myristoyl-ACP (n-C14:0ACP) -> 3-Oxohexadecanoyl-[acyl-carrier protein] + acyl carrier protein + CO2 | cytosol | 2.3.1.86 | - | -
3-oxoacyl-[acyl-carrier-protein] synthase (n-C16:1) | H+ + Malonyl-[acyl-carrier protein] + cis-tetradec-7-enoyl-[acyl-carrier protein] (n-C14:1) -> 3-oxo-cis-palm-9-eoyl-[acyl-carrier protein] + acyl carrier protein + CO2 | cytosol | 2.3.1.41 | - | -
3-oxoacyl-[acyl-carrier-protein] synthase (n-C18:0) | H+ + Malonyl-[acyl-carrier protein] + Palmitoyl-ACP (n-C16:0ACP) -> 3-Oxooctadecanoyl-[acyl-carrier protein] + acyl carrier protein + CO2 | cytosol | 2.3.1.41 | - | -
3-oxoacyl-[acyl-carrier-protein] synthase (n-C18:1) | H+ + cis-hexadec-9-enoyl-[acyl-carrier protein] (n-C16:1) + Malonyl-[acyl-carrier protein] -> 3-oxo-cis-vacc-11-enoyl-[acyl-carrier protein] + acyl carrier protein + CO2 | cytosol | 2.3.1.179 | - | -
3-methylbutanoyl-ACPmalonyl-[acyl-carrier-protein] C-acyltransferase (decarboxylating) | 3-methylbutanoyl-ACP,isovaleryl-ACP + H+ + Malonyl-[acyl-carrier protein] -> 5-methyl-3-oxo-hexanoyl-ACP + acyl carrier protein + CO2 | cytosol | - | unknown gene | -
5-methyl-3-oxo-hexanoyl-ACPNADP+ oxidoreductase | 5-methyl-3-oxo-hexanoyl-ACP + H+ + NADPH <-> 5-methyl-3-hydroxy-hexanoyl-ACP + NADP+ | cytosol | - | unknown gene | -
5-methyl-3-hydroxy-hexanoyl-ACP hydro-lyase | 5-methyl-3-hydroxy-hexanoyl-ACP -> 5-methyl-trans-hex-2-enoyl-ACP + H2O | cytosol | - | unknown gene | -
5-methyl-trans-hex-2-enoyl-ACPNAD+ oxidoreductase (A-specific) | 5-methyl-trans-hex-2-enoyl-ACP + H+ + NADH -> 5-methyl-hexanoyl-ACP + NAD+ | cytosol | - | unknown gene | -
5-methyl-hexanoyl-ACPmalonyl-[acyl-carrier-protein] C-acyltransferase (decarboxylating) | 5-methyl-hexanoyl-ACP + H+ + Malonyl-[acyl-carrier protein] -> 7-methyl-3-oxo-octanoyl-ACP + acyl carrier protein + CO2 | cytosol | - | unknown gene | -
7-methyl-3-oxo-octanoyl-ACPNADP+ oxidoreductase | 7-methyl-3-oxo-octanoyl-ACP + H+ + NADPH <-> 7-methyl-3-hydroxy-octanoyl-ACP + NADP+ | cytosol | - | unknown gene | -
7-methyl-3-hydroxy-octanoyl-ACP hydro-lyase | 7-methyl-3-hydroxy-octanoyl-ACP -> 7-methyl-trans-oct-2-enoyl-ACP + H2O | cytosol | - | unknown gene | -
7-methyl-trans-oct-2-enoyl-ACPNAD+ oxidoreductase (A-specific) | 7-methyl-trans-oct-2-enoyl-ACP + H+ + NADH -> 7-methyl-octanoyl-ACP + NAD+ | cytosol | - | unknown gene | -
7-methyl-octanoyl-ACPmalonyl-[acyl-carrier-protein] C-acyltransferase (decarboxylating) | 7-methyl-octanoyl-ACP + H+ + Malonyl-[acyl-carrier protein] -> 9-methyl-3-oxo-decanoyl-ACP + acyl carrier protein + CO2 | cytosol | - | unknown gene | -
9-methyl-3-oxo-decanoyl-ACPNADP+ oxidoreductase | 9-methyl-3-oxo-decanoyl-ACP + H+ + NADPH <-> 9-methyl-3-hydroxy-decanoyl-ACP + NADP+ | cytosol | - | unknown gene | -
9-methyl-3-hydroxy-decanoyl-ACP hydro-lyase | 9-methyl-3-hydroxy-decanoyl-ACP -> 9-methyl-trans-dec-2-enoyl-ACP + H2O | cytosol | - | unknown gene | -
9-methyl-trans-dec-2-enoyl-ACPNAD+ oxidoreductase (A-specific) | 9-methyl-trans-dec-2-enoyl-ACP + H+ + NADH -> 9-methyl-decanoyl-ACP + NAD+ | cytosol | - | unknown gene | -
9-methyl-decanoyl-ACPmalonyl-[acyl-carrier-protein] C-acyltransferase (decarboxylating) | 9-methyl-decanoyl-ACP + H+ + Malonyl-[acyl-carrier protein] -> 11-methyl-3-oxo-dodecanoyl-ACP + acyl carrier protein + CO2 | cytosol | - | unknown gene | -
11-methyl-3-oxo-dodecanoyl-ACPNADP+ oxidoreductase | 11-methyl-3-oxo-dodecanoyl-ACP + H+ + NADPH <-> 11-methyl-3-hydroxy-dodecanoyl-ACP + NADP+ | cytosol | - | unknown gene | -
11-methyl-3-hydroxy-dodecanoyl-ACP hydro-lyase | 11-methyl-3-hydroxy-dodecanoyl-ACP -> 11-methyl-trans-dodec-2-enoyl-ACP + H2O | cytosol | - | unknown gene | -
11-methyl-trans-dodec-2-enoyl-ACPNAD+ oxidoreductase (A-specific) | 11-methyl-trans-dodec-2-enoyl-ACP + H+ + NADH -> 11-methyl-dodecanoyl-ACP + NAD+ | cytosol | - | unknown gene | -
4-methyl-3-oxo-hexanoyl-ACPmalonyl-[acyl-carrier-protein] C-acyltransferase (decarboxylating) | 2-methylbutanoyl-ACP,2-methylbutyryl-ACP + H+ + Malonyl-[acyl-carrier protein] -> 4-methyl-3-oxo-hexanoyl-ACP + acyl carrier protein + CO2 | cytosol | - | unknown gene | -
4-methyl-3-oxo-hexanoyl-ACPNADP+ oxidoreductase | 4-methyl-3-oxo-hexanoyl-ACP + H+ + NADPH <-> 4-methyl-3-hydroxy-hexanoyl-ACP + NADP+ | cytosol | - | unknown gene | -
4-methyl-3-hydroxy-hexanoyl-ACP hydro-lyase | 4-methyl-3-hydroxy-hexanoyl-ACP -> 4-methyl-trans-hex-2-enoyl-ACP + H2O | cytosol | - | unknown gene | -
4-methyl-trans-hex-2-enoyl-ACPNAD+ oxidoreductase (A-specific) | 4-methyl-trans-hex-2-enoyl-ACP + H+ + NADH -> 4-methyl-hexanoyl-ACP + NAD+ | cytosol | - | unknown gene | -
4-methyl-hexanoyl-ACPmalonyl-[acyl-carrier-protein] C-acyltransferase (decarboxylating) | 4-methyl-hexanoyl-ACP + H+ + Malonyl-[acyl-carrier protein] -> 6-methyl-3-oxo-octanoyl-ACP + acyl carrier protein + CO2 | cytosol | - | unknown gene | -
6-methyl-3-oxo-octanoyl-ACPNADP+ oxidoreductase | 6-methyl-3-oxo-octanoyl-ACP + H+ + NADPH <-> 6-methyl-3-hydroxy-octanoyl-ACP + NADP+ | cytosol | - | unknown gene | -
6-methyl-3-hydroxy-octanoyl-ACP hydro-lyase | 6-methyl-3-hydroxy-octanoyl-ACP -> 6-methyl-trans-oct-2-enoyl-ACP + H2O | cytosol | - | unknown gene | -
6mtoct2eACP[c][e]:nad[c]P+ oxidoreductase (A-specific) | 6-methyl-trans-oct-2-enoyl-ACP + H+ + NADPH -> 6-methyl-octanoyl-ACP + NADP+ | cytosol | - | unknown gene | -
6-methyl-octanoyl-ACPmalonyl-[acyl-carrier-protein] C-acyltransferase (decarboxylating) | 6-methyl-octanoyl-ACP + H+ + Malonyl-[acyl-carrier protein] -> 8-methyl-3-oxo-decanoyl-ACP + acyl carrier protein + CO2 | cytosol | - | unknown gene | -
8-methyl-3-oxo-decanoyl-ACPNADP+ oxidoreductase | 8-methyl-3-oxo-decanoyl-ACP + H+ + NADPH <-> 8-methyl-3-hydroxy-decanoyl-ACP + NADP+ | cytosol | - | unknown gene | -
8-methyl-3-hydroxy-decanoyl-ACP hydro-lyase | 8-methyl-3-hydroxy-decanoyl-ACP -> 8-methyl-trans-dec-2-enoyl-ACP + H2O | cytosol | - | unknown gene | -
8-methyl-trans-dec-2-enoyl-ACPNAD+ oxidoreductase (A-specific) | 8-methyl-trans-dec-2-enoyl-ACP + H+ + NADH -> 8-methyl-decanoyl-ACP + NAD+ | cytosol | - | unknown gene | -
8-methyl-decanoyl-ACPmalonyl-[acyl-carrier-protein] C-acyltransferase (decarboxylating) | 8-methyl-decanoyl-ACP + H+ + Malonyl-[acyl-carrier protein] -> 10-methyl-3-oxo-dodecanoyl-ACP + acyl carrier protein + CO2 | cytosol | - | unknown gene | -
10-methyl-3-oxo-dodecanoyl-ACPNADP+ oxidoreductase | 10-methyl-3-oxo-dodecanoyl-ACP + H+ + NADPH <-> 10-methyl-3-hydroxy-dodecanoyl-ACP + NADP+ | cytosol | - | unknown gene | -
3-oxoacyl-[acyl-carrier-protein] synthase (n-C6:0) | Butyryl-ACP (n-C4:0ACP) + H+ + Malonyl-[acyl-carrier protein] -> 3-Oxohexanoyl-[acyl-carrier protein] + acyl carrier protein + CO2 | cytosol | 2.3.1.86 | - | -
3-oxoacyl-[acyl-carrier-protein] synthase (n-C8:0) | H+ + Hexanoyl-ACP (n-C6:0ACP) + Malonyl-[acyl-carrier protein] -> 3-Oxooctanoyl-[acyl-carrier protein] + acyl carrier protein + CO2 | cytosol | 2.3.1.86 | - | -

Genes: g.244935.CDS.516, g.244935.CDS.330, g.244935.CDS.1248, g.244935.CDS.1639, g.244935.CDS.647